iCN718 strain model 470.1865: Ubiquinone biosynthesis
Organism: Acinetobacter baumannii strain 470.1865
16 reactions and 8 genes.

reaction | equation | compartment | EC | gene rule | PMID
Isochorismate synthase | Chorismate <-> Isochorismate | cytosol | 5.4.4.2 | ABAYE1104 | -
2 succinyl 6 hydroxy 2 4 cyclohexadiene 1 carboxylate synthase | 2-Oxoglutarate + H+ + Isochorismate -> 2-Succinyl-6-hydroxy-2,4-cyclohexadiene-1-carboxylate + CO2 + Pyruvate | cytosol | 2.2.1.9, 2.5.1.64, 4.1.1.71 | - | -
O-succinylbenzoate-CoA synthase | 2-Succinyl-6-hydroxy-2,4-cyclohexadiene-1-carboxylate -> H2O + O-Succinylbenzoate | cytosol | 4.2.1.113 | - | -
O-succinylbenzoate-CoA ligase | ATP C10H12N5O13P3 + CoA + O-Succinylbenzoate -> AMP C10H12N5O7P + Diphosphate + O-Succinylbenzoyl-CoA | cytosol | 6.2.1.26 | - | -
Naphthoate synthase | O-Succinylbenzoyl-CoA -> CoA + 1,4-Dihydroxy-2-naphthoate | cytosol | 4.1.3.36 | - | -
1,4-dihydroxy-2-naphthoate octaprenyltransferase | 1,4-Dihydroxy-2-naphthoate + All-trans-Octaprenyl diphosphate -> 2-Demethylmenaquinone 8 + CO2 + H+ + Diphosphate | cytosol | - | ABAYE1128 | -
S-adenosylmethione:2-demthylmenaquinone methyltransferase (menaquinone 8) | 2-Demethylmenaquinone 8 + S-Adenosyl-L-methionine + H+ -> S-Adenosyl-L-homocysteine + Menaquinol 8 | cytosol | - | ABAYE3424 | -
2-octaprenyl-6-hydroxyphenol methylase | 2-Octaprenyl-6-hydroxyphenol + S-Adenosyl-L-methionine <-> 2-Octaprenyl-6-methoxyphenol + S-Adenosyl-L-homocysteine + H+ | cytosol | 2.1.1.222 | ABAYE3834 | -
2-octaprenyl-6-methoxyphenol hydroxylase | 2-Octaprenyl-6-methoxyphenol + 0.5 O2 -> 2-Octaprenyl-6-methoxy-1,4-benzoquinol | cytosol | - | ABAYE2678 | -
2-Octaprenyl-6-methoxy-benzoquinol methylase | 2-Octaprenyl-6-methoxy-1,4-benzoquinol + S-Adenosyl-L-methionine -> 2-Octaprenyl-3-methyl-6-methoxy- 1,4-benzoquinol + S-Adenosyl-L-homocysteine + H+ | cytosol | 2.1.1.201 | ABAYE3424 | -
2-Octaprenyl-3-methyl-6-methoxy-1,4-benzoquinol hydroxylase (anaerobic) | 2-Octaprenyl-3-methyl-6-methoxy- 1,4-benzoquinol + 2 ATP C10H12N5O13P3 + 3 H2O + NAD+ <-> 2-Octaprenyl-3-methyl-5-hydroxy-6-methoxy-1,4-benzoquinol + 2 ADP C10H12N5O10P2 + 3 H+ + NADH + 2 Phosphate | cytosol | - | ABAYE1427 | -
3-Dimethylubiquinonol 3-methyltransferase | 2-Octaprenyl-3-methyl-5-hydroxy-6-methoxy-1,4-benzoquinol + S-Adenosyl-L-methionine -> S-Adenosyl-L-homocysteine + H+ + Ubiquinol-8 | cytosol | 2.1.1.64 | ABAYE3834 | -
Chorismate pyruvate lyase | Chorismate <-> 4-Hydroxybenzoate + Pyruvate | cytosol | 4.1.3.40 | ABAYE1127 | -
Hydroxybenzoate octaprenyltransferase | 4-Hydroxybenzoate + All-trans-Octaprenyl diphosphate -> 3-Octaprenyl-4-hydroxybenzoate + Diphosphate | cytosol | 2.5.1.39 | ABAYE1128 | -
2-Octaprenylphenol hydroxylase | 2-Octaprenylphenol + 0.5 O2 -> 2-Octaprenyl-6-hydroxyphenol | cytosol | - | ABAYE3426 | -
URFGTT | 2-Octaprenyl-6-methoxy-1,4-benzoquinone + S-Adenosyl-L-methionine -> 2-Octaprenyl-3-methyl-6-methoxy-1,4-benzoquinone + S-Adenosyl-L-homocysteine + H+ | cytosol | 2.1.1.163, 2.1.1.201 | ABAYE3424 | -

Genes: ABAYE1104, ABAYE1127, ABAYE1128, ABAYE3426, ABAYE3834, ABAYE2678, ABAYE3424, ABAYE1427